D-Alanine metabolism in Thermoanaerobacterium thermosaccharolyticum M0795
Subsystem of Path2Models BMID000000142258, a genome-scale metabolic model of Thermoanaerobacterium thermosaccharolyticum M0795. It holds 2 reactions and 2 genes.
The model assigns no subsystems; reactions are grouped by the KEGG pathway of their KEGG reaction, so a group may be only a fragment of its pathway. Arrows are two-way because the pipeline did not curate directions.

reaction | equation | compartment | EC | gene rule | PMID
MNXR614_i: D-alanine:D-alanine ligase (ADP-forming) | H(+) + D-alanyl-D-alanine + ADP + phosphate <=> 2 D-alanine zwitterion + ATP | intracellular | 6.3.2.4 | Thethe_00207 | -
MNXR626_i: alanine racemase | D-alanine zwitterion <=> L-alanine zwitterion | intracellular | 5.1.1.1 | Thethe_00528 | -

Genes: Thethe_00207, Thethe_00528